Gut microbiome atlas model msp_0324: Galactose metabolism
Organism: Alistipes sp. cv1 (metagenomic species pangenome msp_0324)
20 reactions.
The model file names no subsystems; reactions are grouped by the subsystem or pathway that their identifiers have in BiGG, VMH, KEGG or MetaCyc, so a group may be only a fragment of its pathway.

reaction | equation | compartment | EC | gene rule | PMID
rxn00214: UDPglucose 4-epimerase | UDP-glucose <=> UDP-galactose | cytosol | 5.1.3.2 | - | -
rxn00701: UDPglucose:alpha-D-galactose-1-phosphate uridylyltransferase | UDP-glucose + D-Galactose 1-phosphate <=> UDP-galactose + Glucose-1-phosphate | cytosol | 2.7.7.12 | - | -
rxn00819: Galactosylglycerol galactohydrolase | H2O + Galactosylglycerol => Glycerol + Galactose | cytosol | 3.2.1.22 | - | -
rxn00808: ATP:D-galactose 1-phosphotransferase | ATP + Galactose => ADP + D-Galactose 1-phosphate | cytosol | 2.7.1.6 | - | -
rxn00890: 1-alpha-D-Galactosyl-myo-inositol galactohydrolase | H2O + Galactinol => Galactose + L-Inositol | cytosol | 3.2.1.22 | - | -
rxn00977: Epimelibiose galactohydrolase | H2O + Epimelibiose => Galactose + D-Mannose | cytosol | 3.2.1.22 | - | -
rxn02093: Melibiitol galactohydrolase | H2O + Melibiitol => Galactose + Sorbitol | cytosol | 3.2.1.22 | - | -
rxn02314: ATP:D-tagatose-6-phosphate 1-phosphotransferase | ATP + D-Tagatose 6-phosphate => ADP + D-Tagatose 1,6-biphosphate | cytosol | 2.7.1.11, 2.7.1.144, 2.7.1.145, 2.7.1.56 | - | -
rxn00787: D-Tagatose 1,6-bisphosphate triosephosphate lyase | D-Tagatose 1,6-biphosphate <=> Glycerone-phosphate + Glyceraldehyde3-phosphate | cytosol | 4.1.2.40 | - | -
rxn02317: ITP:D-Tagatose 6-phosphate 1-phosphotransferase | ITP + D-Tagatose 6-phosphate <=> IDP + D-Tagatose 1,6-biphosphate | cytosol | 2.7.1.11 | - | -
rxn02315: CTP:D-Tagatose 6-phosphate 1-phosphotransferase | CTP + D-Tagatose 6-phosphate => CDP + D-Tagatose 1,6-biphosphate | cytosol | 2.7.1.11 | - | -
rxn02316: UTP:D-Tagatose 6-phosphate 1-phosphotransferase | UTP + D-Tagatose 6-phosphate => UDP + D-Tagatose 1,6-biphosphate | cytosol | 2.7.1.11 | - | -
rxn02596: a-galactosidase (stachyose) | H2O + Stachyose => Galactose + Melitose | cytosol | 3.2.1.22 | - | -
rxn00818: Raffinose galactohydrolase | H2O + Melitose => Sucrose + Galactose | cytosol | 3.2.1.22 | - | -
rxn00575: alpha-D-Glucoside glucohydrolase | H2O + Sucrose => D-Glucose + D-Fructose | cytosol | 3.2.1.20, 3.2.1.26, 3.2.1.48 | - | -
rxn01737: Raffinose fructohydrolase | H2O + Melitose => D-Fructose + Melibiose | cytosol | 3.2.1.26 | - | -
rxn00817: alpha-D-Glucoside glucohydrolase | H2O + Melibiose => D-Glucose + Galactose | cytosol | 3.2.1.20, 3.2.1.22 | - | -
rxn02597: Stachyose fructohydrolase | H2O + Stachyose => D-Fructose + Manninotriose | cytosol | 3.2.1.26 | - | -
rxn03838 | H2O + Manninotriose => Galactose + Melibiose | cytosol | 3.2.1.22 | - | -
rxn11878: Protein-N(pai)-phosphohistidine:N-Acetyl-D-galactosamine | H+ + N-Acetyl-D-chondrosamine + Protein N-pros-phosphohistidine => N-Acetyl-D-galactosamine 6-phosphate + Protein histidine | cytosol | 2.7.1.69 | - | -